One subsystem of BO (cumbof/muODE), a genome-scale metabolic model of an organism or community that the file does not name: 80 reactions and 13 genes.

reaction | equation | compartment | EC | gene rule | PMID
Dodecanoyl-[acyl-carrier protein]:malonyl-CoA C-acyltransferase(decarboxylating, oxoacyl- and enoyl-reducing) | H+ + NADH + (2E)-Dodecenoyl-[acp] => NAD + Dodecanoyl-ACP | cytosol | 2.3.1.85, 2.3.1.86 | CP012938_1_1616 or CP012938_1_2779 or CP012938_1_3602 or CP012938_1_3805 | -
dodecanoyl-[acyl-carrier-protein]:malonyl-[acyl-carrier-protein] C-acyltransferase (decarboxylating) | H+ + Dodecanoyl-ACP + Malonyl-acyl-carrierprotein- => CO2 + 3-oxotetradecanoyl-acp + ACP | cytosol | 2.3.1.85, 2.3.1.86 | CP012938_1_2779 or CP012938_1_3429 or CP012938_1_3602 or CP012938_1_3805 or CP012938_1_3885 or CP012938_1_4000 or CP012938_1_4008 or CP012938_1_536 | -
(3R)-3-Hydroxytetradecanoyl-[acyl-carrier-protein]:NADP+ oxidoreductase | NADP + HMA <=> H+ + NADPH + 3-oxotetradecanoyl-acp | cytosol | 2.3.1.85, 2.3.1.86 | CP012938_1_2779 or CP012938_1_3602 or CP012938_1_3805 or CP012938_1_3838 or CP012938_1_4009 | -
(3R)-3-Hydroxybutanoyl-[acyl-carrier-protein] hydro-lyase | (R)-3-Hydroxybutanoyl-[acyl-carrier protein] => H2O + But-2-enoyl-[acyl-carrier protein] | cytosol | 4.2.1.59 | CP012938_1_4413 | -
Butyryl-[acyl-carrier protein]:malonyl-CoA C-acyltransferase(decarboxylating, oxoacyl- and enoyl-reducing) | H+ + NADH + But-2-enoyl-[acyl-carrier protein] => NAD + Butyryl-ACP | cytosol | 2.3.1.85, 2.3.1.86 | CP012938_1_1616 or CP012938_1_2779 or CP012938_1_3602 or CP012938_1_3805 | -
butyryl-[acyl-carrier protein]:malonyl-[acyl-carrier-protein] C-acyltransferase (decarboxylating) | H+ + Butyryl-ACP + Malonyl-acyl-carrierprotein- => CO2 + 3-Oxohexanoyl-[acp] + ACP | cytosol | 2.3.1.85, 2.3.1.86 | CP012938_1_2779 or CP012938_1_3429 or CP012938_1_3602 or CP012938_1_3805 or CP012938_1_3885 or CP012938_1_4000 or CP012938_1_4008 or CP012938_1_536 | -
(3R)-3-Hydroxyhexanoyl-[acyl-carrier-protein]:NADP+ oxidoreductase | NADP + D-3-Hydroxyhexanoyl-[acp] <=> H+ + NADPH + 3-Oxohexanoyl-[acp] | cytosol | 2.3.1.85, 2.3.1.86 | CP012938_1_2779 or CP012938_1_3602 or CP012938_1_3805 or CP012938_1_3838 or CP012938_1_4009 | -
3-hydroxyacyl-[acyl-carrier-protein] dehydratase (n-C4:0) | (R)-3-Hydroxyacyl-[acyl-carrier protein] <=> H2O + But-2-enoyl-[acyl-carrier protein] | cytosol | 4.2.1.59 | CP012938_1_4413 | -
(3R)-3-Hydroxybutanoyl-[acyl-carrier-protein] hydro-lyase | D-3-Hydroxyhexanoyl-[acp] <=> H2O + (2E)-Hexenoyl-[acp] | cytosol | 2.3.1.85, 2.3.1.86 | CP012938_1_2779 or CP012938_1_3602 or CP012938_1_3805 or CP012938_1_4413 | -
Hexanoyl-[acyl-carrier protein]:malonyl-CoA C-acyltransferase(decarboxylating, oxoacyl- and enoyl-reducing) | H+ + NADH + (2E)-Hexenoyl-[acp] => NAD + Hexanoyl-ACP | cytosol | 2.3.1.85, 2.3.1.86 | CP012938_1_1616 or CP012938_1_2779 or CP012938_1_3602 or CP012938_1_3805 | -
hexanoyl-[acyl-carrier protein]:malonyl-[acyl-carrier-protein] C-acyltransferase (decarboxylating) | H+ + Hexanoyl-ACP + Malonyl-acyl-carrierprotein- => CO2 + 3-oxooctanoyl-acp + ACP | cytosol | 2.3.1.85, 2.3.1.86 | CP012938_1_2779 or CP012938_1_3429 or CP012938_1_3602 or CP012938_1_3805 or CP012938_1_3885 or CP012938_1_4000 or CP012938_1_4008 or CP012938_1_536 | -
(3R)-3-Hydroxyoctanoyl-[acyl-carrier-protein]:NADP+ oxidoreductase | NADP + (R)-3-Hydroxyoctanoyl-[acyl-carrier protein] <=> H+ + NADPH + 3-oxooctanoyl-acp | cytosol | 2.3.1.85, 2.3.1.86 | CP012938_1_2779 or CP012938_1_3602 or CP012938_1_3805 or CP012938_1_3838 or CP012938_1_4009 | -
(3R)-3-Hydroxypalmitoyl-[acyl-carrier-protein] hydro-lyase | R-3-hydroxypalmitoyl-acyl-carrierprotein- <=> H2O + (2E)-Hexadecenoyl-[acp] | cytosol | 2.3.1.85, 2.3.1.86 | CP012938_1_2779 or CP012938_1_3602 or CP012938_1_3805 or CP012938_1_4413 | -
Hexadecanoyl-[acyl-carrier protein]:malonyl-CoA C-acyltransferase(decarboxylating, oxoacyl- and enoyl-reducing) | H+ + NADH + (2E)-Hexadecenoyl-[acp] => NAD + hexadecanoyl-acp | cytosol | 2.3.1.85, 2.3.1.86 | CP012938_1_1616 or CP012938_1_2779 or CP012938_1_3602 or CP012938_1_3805 | -
trans hexadecenoyl-[acp] reductase | H+ + NADH + (2E)-Hexadecenoyl-[acp] => NAD + Palmitoyl-ACP | cytosol | 1.3.1.9 | CP012938_1_1616 | -
3-oxoacyl-[acyl-carrier-protein] synthase (n-C18:0) | H+ + Malonyl-acyl-carrierprotein- + Palmitoyl-ACP => CO2 + ACP + 3-Oxooctadecanoyl-[acyl-carrier protein] | cytosol | 2.3.1.179, 2.3.1.41 | CP012938_1_3429 or CP012938_1_4000 or CP012938_1_4008 | -
3-oxoacyl-[acyl-carrier-protein] reductase (n-C18:0) | H+ + NADPH + 3-Oxooctadecanoyl-[acyl-carrier protein] <=> NADP + R-3-Hydroxyoctadecanoyl-acyl-carrierprotein- | cytosol | 1.1.1.100 | CP012938_1_3838 or CP012938_1_4009 | -
3-hydroxyacyl-[acyl-carrier-protein] dehydratase (n-C18:0) | R-3-Hydroxyoctadecanoyl-acyl-carrierprotein- => H2O + trans-octadec-2-enoyl-[acyl-carrier protein] | cytosol | 4.2.1.59 | CP012938_1_4413 | -
(3R)-3-Hydroxybutanoyl-[acyl-carrier-protein] hydro-lyase | (R)-3-Hydroxyoctanoyl-[acyl-carrier protein] => H2O + (2E)-Octenoyl-[acp] | cytosol | 2.3.1.85, 2.3.1.86 | CP012938_1_2779 or CP012938_1_3602 or CP012938_1_3805 or CP012938_1_4413 | -
Octanoyl-[acyl-carrier protein]:malonyl-CoA C-acyltransferase(decarboxylating, oxoacyl- and enoyl-reducing) | H+ + NADH + (2E)-Octenoyl-[acp] => NAD + Octanoyl-ACP | cytosol | 2.3.1.85, 2.3.1.86 | CP012938_1_1616 or CP012938_1_2779 or CP012938_1_3602 or CP012938_1_3805 | -
Octanoyl-[acyl-carrier protein]:malonyl-[acyl-carrier-protein] C-acyltransferase (decarboxylating) | H+ + Octanoyl-ACP + Malonyl-acyl-carrierprotein- => CO2 + 3-oxodecanoyl-acp + ACP | cytosol | 2.3.1.85, 2.3.1.86 | CP012938_1_2779 or CP012938_1_3429 or CP012938_1_3602 or CP012938_1_3805 or CP012938_1_3885 or CP012938_1_4000 or CP012938_1_4008 or CP012938_1_536 | -
(3R)-3-Hydroxydecanoyl-[acyl-carrier-protein]:NADP+ oxidoreductase | H+ + NADPH + 3-oxodecanoyl-acp => NADP + (R)-3-Hydroxydecanoyl-[acyl-carrier protein] | cytosol | 2.3.1.85, 2.3.1.86 | CP012938_1_2779 or CP012938_1_3602 or CP012938_1_3805 or CP012938_1_3838 or CP012938_1_4009 | -
(3R)-3-Hydroxybutanoyl-[acyl-carrier-protein] hydro-lyase | (R)-3-Hydroxydecanoyl-[acyl-carrier protein] <=> H2O + (2E)-Decenoyl-[acp] | cytosol | 2.3.1.85, 2.3.1.86 | CP012938_1_2779 or CP012938_1_3602 or CP012938_1_3805 or CP012938_1_4413 | -
Decanoyl-[acyl-carrier protein]:malonyl-CoA C-acyltransferase(decarboxylating, oxoacyl- and enoyl-reducing) | H+ + NADH + (2E)-Decenoyl-[acp] => NAD + Decanoyl-ACP | cytosol | 2.3.1.85, 2.3.1.86 | CP012938_1_1616 or CP012938_1_2779 or CP012938_1_3602 or CP012938_1_3805 | -
Decanoyl-[acyl-carrier protein]:malonyl-[acyl-carrier-protein] C-acyltransferase (decarboxylating) | H+ + Decanoyl-ACP + Malonyl-acyl-carrierprotein- => CO2 + 3-oxododecanoyl-acp + ACP | cytosol | 2.3.1.85, 2.3.1.86 | CP012938_1_2779 or CP012938_1_3429 or CP012938_1_3602 or CP012938_1_3805 or CP012938_1_3885 or CP012938_1_4000 or CP012938_1_4008 or CP012938_1_536 | -
(3R)-3-Hydroxydodecanoyl-[acyl-carrier-protein]:NADP+ oxidoreductase | NADP + D-3-Hydroxydodecanoyl-[acp] <=> H+ + NADPH + 3-oxododecanoyl-acp | cytosol | 2.3.1.85, 2.3.1.86 | CP012938_1_2779 or CP012938_1_3602 or CP012938_1_3805 or CP012938_1_3838 or CP012938_1_4009 | -
(3R)-3-Hydroxypalmitoyl-[acyl-carrier-protein] hydro-lyase | HMA <=> H2O + (2E)-Tetradecenoyl-[acp] | cytosol | 2.3.1.85, 2.3.1.86 | CP012938_1_2779 or CP012938_1_3602 or CP012938_1_3805 or CP012938_1_4413 | -
Tetradecanoyl-[acyl-carrier protein]:malonyl-CoA C-acyltransferase(decarboxylating, oxoacyl- and enoyl-reducing) | H+ + NADH + (2E)-Tetradecenoyl-[acp] => NAD + Myristoyl-ACP | cytosol | 2.3.1.85, 2.3.1.86 | CP012938_1_1616 or CP012938_1_2779 or CP012938_1_3602 or CP012938_1_3805 | -
Tetradecanoyl-[acyl-carrier protein]:malonyl-[acyl-carrier-protein] C-acyltransferase (decarboxylating) | H+ + Myristoyl-ACP + Malonyl-acyl-carrierprotein- => CO2 + 3-oxohexadecanoyl-acp + ACP | cytosol | 2.3.1.85, 2.3.1.86 | CP012938_1_2779 or CP012938_1_3429 or CP012938_1_3602 or CP012938_1_3805 or CP012938_1_3885 or CP012938_1_4000 or CP012938_1_4008 or CP012938_1_536 | -
(3R)-3-Hydroxypalmitoyl-[acyl-carrier-protein]:NADP+ oxidoreductase | NADP + R-3-hydroxypalmitoyl-acyl-carrierprotein- <=> H+ + NADPH + 3-oxohexadecanoyl-acp | cytosol | 2.3.1.85, 2.3.1.86 | CP012938_1_2779 or CP012938_1_3602 or CP012938_1_3805 or CP012938_1_3838 or CP012938_1_4009 | -
(3R)-3-Hydroxybutanoyl-[acyl-carrier protein]:NADP+ oxidoreductase | NADP + (R)-3-Hydroxybutanoyl-[acyl-carrier protein] <=> H+ + NADPH + Acetoacetyl-ACP | cytosol | 2.3.1.85, 2.3.1.86 | CP012938_1_2779 or CP012938_1_3602 or CP012938_1_3805 or CP012938_1_3838 or CP012938_1_4009 | -
Acyl-[acyl-carrier-protein]:malonyl-[acyl-carrier-protein] C-acyltransferase (decarboxylating) | H+ + Malonyl-acyl-carrierprotein- + Acetyl-ACP => CO2 + Acetoacetyl-ACP + ACP | cytosol | 2.3.1.85, 2.3.1.86 | CP012938_1_2779 or CP012938_1_3429 or CP012938_1_3602 or CP012938_1_3805 or CP012938_1_3885 or CP012938_1_4000 or CP012938_1_4008 or CP012938_1_536 | -
4-methyl-3-oxo-hexanoyl-ACP:NADP+ oxidoreductase | H+ + NADPH + 4-methyl-3-oxo-hexanoyl-ACP <=> NADP + 4-methyl-3-hydroxy-hexanoyl-ACP | cytosol | 1.1.1.100 | CP012938_1_3838 or CP012938_1_4009 | -
6-methyl-3-oxo-octanoyl-ACP:NADP+ oxidoreductase | H+ + NADPH + 6-methyl-3-oxo-octanoyl-ACP <=> NADP + 6-methyl-3-hydroxy-octanoyl-ACP | cytosol | 1.1.1.100 | CP012938_1_3838 or CP012938_1_4009 | -
8-methyl-3-oxo-decanoyl-ACP:NADP+ oxidoreductase | H+ + NADPH + 8-methyl-3-oxo-decanoyl-ACP <=> NADP + 8-methyl-3-hydroxy-decanoyl-ACP | cytosol | 1.1.1.100 | CP012938_1_3838 or CP012938_1_4009 | -
10-methyl-3-oxo-dodecanoyl-ACP:NADP+ oxidoreductase | H+ + NADPH + 10-methyl-3-oxo-dodecanoyl-ACP <=> NADP + 10-methyl-3-hydroxy-dodecanoyl-ACP | cytosol | 1.1.1.100 | CP012938_1_3838 or CP012938_1_4009 | -
12-methyl-3-oxo-tetra-decanoyl-ACP:NADP+ oxidoreductase | H+ + NADPH + 12-methyl-3-oxo-tetra-decanoyl-ACP <=> NADP + 12-methyl-3-hydroxy-tetra-decanoyl-ACP | cytosol | 1.1.1.100 | CP012938_1_3838 or CP012938_1_4009 | -
14-methyl-3-oxo-hexa-decanoyl-ACP:NADP+ oxidoreductase | H+ + NADPH + 14-methyl-3-oxo-hexa-decanoyl-ACP <=> NADP + 14-methyl-3-hydroxy-hexa-decanoyl-ACP | cytosol | 1.1.1.100 | CP012938_1_3838 or CP012938_1_4009 | -
5-methyl-3-oxo-hexanoyl-ACP:NADP+ oxidoreductase | H+ + NADPH + 5-methyl-3-oxo-hexanoyl-ACP <=> NADP + 5-methyl-3-hydroxy-hexanoyl-ACP | cytosol | 1.1.1.100 | CP012938_1_3838 or CP012938_1_4009 | -
7-methyl-3-oxo-octanoyl-ACP:NADP+ oxidoreductase | H+ + NADPH + 7-methyl-3-oxo-octanoyl-ACP <=> NADP + 7-methyl-3-hydroxy-octanoyl-ACP | cytosol | 1.1.1.100 | CP012938_1_3838 or CP012938_1_4009 | -
9-methyl-3-oxo-decanoyl-ACP:NADP+ oxidoreductase | H+ + NADPH + 9-methyl-3-oxo-decanoyl-ACP <=> NADP + 9-methyl-3-hydroxy-decanoyl-ACP | cytosol | 1.1.1.100 | CP012938_1_3838 or CP012938_1_4009 | -
11-methyl-3-oxo-dodecanoyl-ACP:NADP+ oxidoreductase | H+ + NADPH + 11-methyl-3-oxo-dodecanoyl-ACP <=> NADP + 11-methyl-3-hydroxy-dodecanoyl-ACP | cytosol | 1.1.1.100 | CP012938_1_3838 or CP012938_1_4009 | -
13-methyl-3-oxo-tetra-decanoyl-ACP:NADP+ oxidoreductase | H+ + NADPH + 13-methyl-3-oxo-tetra-decanoyl-ACP <=> NADP + 13-methyl-3-hydroxy-tetra-decanoyl-ACP | cytosol | 1.1.1.100 | CP012938_1_3838 or CP012938_1_4009 | -
15-methyl-3-oxo-hexa-decanoyl-ACP:NADP+ oxidoreductase | H+ + NADPH + 15-methyl-3-oxo-hexa-decanoyl-ACP <=> NADP + 15-methyl-3-hydroxy-hexa-decanoyl-ACP | cytosol | 1.1.1.100 | CP012938_1_3838 or CP012938_1_4009 | -
4-methyl-3-oxo-pentanoyl-ACP:NADP+ oxidoreductase | H+ + NADPH + 4-methyl-3-oxo-pentanoyl-ACP <=> NADP + 4-methyl-3-hydroxy-pentanoyl-ACP | cytosol | 1.1.1.100 | CP012938_1_3838 or CP012938_1_4009 | -
6-methyl-3-oxo-heptanoyl-ACP:NADP+ oxidoreductase | H+ + NADPH + 6-methyl-3-oxo-heptanoyl-ACP <=> NADP + 6-methyl-3-hydroxy-heptanoyl-ACP | cytosol | 1.1.1.100 | CP012938_1_3838 or CP012938_1_4009 | -
8-methyl-3-oxo-nonanoyl-ACP:NADP+ oxidoreductase | H+ + NADPH + 8-methyl-3-oxo-nonanoyl-ACP <=> NADP + 8-methyl-3-hydroxy-nonanoyl-ACP | cytosol | 1.1.1.100 | CP012938_1_3838 or CP012938_1_4009 | -
10-methyl-3-oxo-undecanoyl-ACP:NADP+ oxidoreductase | H+ + NADPH + 10-methyl-3-oxo-undecanoyl-ACP <=> NADP + 10-methyl-3-hydroxy-undecanoyl-ACP | cytosol | 1.1.1.100 | CP012938_1_3838 or CP012938_1_4009 | -
12-methyl-3-oxo-tridecanoyl-ACP:NADP+ oxidoreductase | H+ + NADPH + 12-methyl-3-oxo-tridecanoyl-ACP <=> NADP + 12-methyl-3-hydroxy-tridecanoyl-ACP | cytosol | 1.1.1.100 | CP012938_1_3838 or CP012938_1_4009 | -
14-methyl-3-oxo-pentadecanoyl-ACP:NADP+ oxidoreductase | H+ + NADPH + 14-methyl-3-oxo-pentadecanoyl-ACP <=> NADP + 14-methyl-3-hydroxy-pentadecanoyl-ACP | cytosol | 1.1.1.100 | CP012938_1_3838 or CP012938_1_4009 | -
3-Hydroxyoctodecanoyl-ACP:NADP+ oxidoreductase | H+ + NADPH + 3-Oxooctodecanoyl-ACP <=> NADP + 3-Hydroxyoctodecanoyl-ACP | cytosol | 1.1.1.100 | CP012938_1_3838 or CP012938_1_4009 | -
acyl-[acyl-carrier-protein]:NAD+ oxidoreductase | H+ + NADH + trans-2,3-Dehydroacyl-[acyl-carrier protein] => NAD + Acyl-[acyl-carrier protein] | cytosol | 1.3.1.9 | CP012938_1_1616 | -
(3R)-3-Hydroxypalmitoyl-[acyl-carrier protein] hydro-lyase | R-3-hydroxypalmitoyl-acyl-carrierprotein- <=> H2O + 2-Hexadecenoyl-[acyl-carrier protein] | cytosol | 4.2.1.59 | CP012938_1_4413 | -
rxn07579 | H+ + NADH + (2E)-Octadecenoyl-[acp] => NAD + Stearoyl-[acyl-carrier protein] | cytosol | 1.3.1.9 | CP012938_1_1616 | -
3-oxoacyl-[acyl-carrier-protein] synthase (n-C12:1) | H+ + Malonyl-acyl-carrierprotein- + cis-dec-3-enoyl-[acyl-carrier protein] => CO2 + ACP + 3-oxo-cis-dodec-5-enoyl-[acyl-carrier protein] | cytosol | 2.3.1.179, 2.3.1.41 | CP012938_1_3429 or CP012938_1_4000 or CP012938_1_4008 | -
3-oxoacyl-[acyl-carrier-protein] reductase (n-C12:1) | H+ + NADPH + 3-oxo-cis-dodec-5-enoyl-[acyl-carrier protein] <=> NADP + (R)-3-hydroxy-cis-dodec-5-enoyl-[acyl-carrier protein] | cytosol | 1.1.1.100 | CP012938_1_3838 or CP012938_1_4009 | -
3-hydroxyacyl-[acyl-carrier-protein] dehydratase (n-C12:1) | (R)-3-hydroxy-cis-dodec-5-enoyl-[acyl-carrier protein] => H2O + trans-3-cis-5-dodecenoyl-[acyl-carrier protein] | cytosol | 4.2.1.59 | CP012938_1_4413 | -
enoyl-[acyl-carrier-protein] reductase (NADH) (n-C12:1) | H+ + NADH + trans-3-cis-5-dodecenoyl-[acyl-carrier protein] <=> NAD + cis-dodec-5-enoyl-[acyl-carrier protein] | cytosol | 1.3.1.9 | CP012938_1_1616 | -
3-oxoacyl-[acyl-carrier-protein] synthase (n-C14:1) | H+ + Malonyl-acyl-carrierprotein- + cis-dodec-5-enoyl-[acyl-carrier protein] => CO2 + ACP + 3-oxo-cis-myristol-7-eoyl-[acyl-carrier protein] | cytosol | 2.3.1.179, 2.3.1.41 | CP012938_1_3429 or CP012938_1_4000 or CP012938_1_4008 | -
3-oxoacyl-[acyl-carrier-protein] reductase (n-C14:1) | H+ + NADPH + 3-oxo-cis-myristol-7-eoyl-[acyl-carrier protein] <=> NADP + (R)-3-hydroxy-cis-myristol-7-eoyl-[acyl-carrier protein] | cytosol | 1.1.1.100 | CP012938_1_3838 or CP012938_1_4009 | -
3-hydroxyacyl-[acyl-carrier-protein] dehydratase (n-C14:1) | (R)-3-hydroxy-cis-myristol-7-eoyl-[acyl-carrier protein] => H2O + trans-3-cis-7-myristoleoyl-[acyl-carrier protein] | cytosol | 4.2.1.59 | CP012938_1_4413 | -
enoyl-[acyl-carrier-protein] reductase (NADH) (n-C14:1) | H+ + NADH + trans-3-cis-7-myristoleoyl-[acyl-carrier protein] <=> NAD + Tetradecenoyl-ACP | cytosol | 1.3.1.9 | CP012938_1_1616 | -
3-oxoacyl-[acyl-carrier-protein] synthase (n-C16:1) | H+ + Malonyl-acyl-carrierprotein- + Tetradecenoyl-ACP => CO2 + ACP + 3-oxo-cis-palm-9-eoyl-[acyl-carrier protein] | cytosol | 2.3.1.179, 2.3.1.41 | CP012938_1_3429 or CP012938_1_4000 or CP012938_1_4008 | -
3-oxoacyl-[acyl-carrier-protein] reductase (n-C16:1) | H+ + NADPH + 3-oxo-cis-palm-9-eoyl-[acyl-carrier protein] <=> NADP + (R)-3-hydroxy-cis-palm-9-eoyl-[acyl-carrier protein] | cytosol | 1.1.1.100 | CP012938_1_3838 or CP012938_1_4009 | -
3-hydroxyacyl-[acyl-carrier-protein] dehydratase (n-C16:1) | (R)-3-hydroxy-cis-palm-9-eoyl-[acyl-carrier protein] => H2O + trans-3-cis-9-palmitoleoyl-[acyl-carrier protein] | cytosol | 4.2.1.59 | CP012938_1_4413 | -
enoyl-[acyl-carrier-protein] reductase (NADH) (n-C16:1) | H+ + NADH + trans-3-cis-9-palmitoleoyl-[acyl-carrier protein] <=> NAD + Hexadecenoyl-ACP | cytosol | 1.3.1.9 | CP012938_1_1616 | -
3-oxoacyl-[acyl-carrier-protein] synthase (n-C18:1) | H+ + Malonyl-acyl-carrierprotein- + Hexadecenoyl-ACP => CO2 + ACP + 3-oxo-cis-vacc-11-enoyl-[acyl-carrier protein] | cytosol | 2.3.1.179, 2.3.1.41 | CP012938_1_3429 or CP012938_1_4000 or CP012938_1_4008 | -
3-oxoacyl-[acyl-carrier-protein] reductase (n-C18:1) | H+ + NADPH + 3-oxo-cis-vacc-11-enoyl-[acyl-carrier protein] <=> NADP + (R)-3-hydroxy-cis-vacc-11-enoyl-[acyl-carrier protein] | cytosol | 1.1.1.100 | CP012938_1_3838 or CP012938_1_4009 | -
3-hydroxyacyl-[acyl-carrier-protein] dehydratase (n-C18:1) | (R)-3-hydroxy-cis-vacc-11-enoyl-[acyl-carrier protein] => H2O + trans-3-cis-11-vacceoyl-[acyl-carrier protein] | cytosol | 4.2.1.59 | CP012938_1_4413 | -
enoyl-[acyl-carrier-protein] reductase (NADH) (n-C18:1) | H+ + NADH + trans-3-cis-11-vacceoyl-[acyl-carrier protein] <=> NAD + Octadecenoyl-ACP | cytosol | 1.3.1.9 | CP012938_1_1616 | -
acyl-CoA oxidase (octadecanoyl-CoA), peroxisomal | H+ + O2 + strcoa => H2O2 + (2E)-Octadecenoyl-CoA | cytosol | 1.3.3.6 | CP012938_1_2548 | -
acyl-CoA oxidase (hexadecanoyl-CoA), peroxisomal | O2 + Palmitoyl-CoA => H2O2 + (2E)-Hexadecenoyl-CoA | cytosol | 1.3.3.6 | CP012938_1_2548 | -
acyl-CoA oxidase | O2 + Myristoyl-CoA => H2O2 + (2E)-Tetradecenoyl-CoA | cytosol | 1.3.3.6 | CP012938_1_2548 | -
acyl-CoA oxidase (dodecanoyl-CoA), peroxisomal | O2 + Lauroyl-CoA => H2O2 + (2E)-Dodecenoyl-CoA | cytosol | 1.3.3.6 | CP012938_1_2548 | -
acyl-CoA oxidase (decanoyl-CoA), peroxisomal | O2 + Decanoyl-CoA => H2O2 + (2E)-Decenoyl-CoA | cytosol | 1.3.3.6 | CP012938_1_2548 | -
b-ketoacyl synthetase (Iso-C14:0) | 12 H+ + 8 NADPH + 4 Malonyl-acyl-carrierprotein- + Iso-C6:0 ACP => 4 CO2 + 4 H2O + 8 NADP + 4 ACP + Iso-C14:0 ACP | cytosol | 2.3.1.179, 2.3.1.41 | CP012938_1_3429 or CP012938_1_4000 or CP012938_1_4008 | -
b-ketoacyl synthetase (Iso-C15:0) | 12 H+ + 8 NADPH + 4 Malonyl-acyl-carrierprotein- + Iso-C7:0 ACP => 4 CO2 + 4 H2O + 8 NADP + 4 ACP + iso-C15:0 ACP | cytosol | 2.3.1.179, 2.3.1.41 | CP012938_1_3429 or CP012938_1_4000 or CP012938_1_4008 | -
b-ketoacyl synthetase (C15:0) | 15 H+ + 10 NADPH + 5 Malonyl-acyl-carrierprotein- + Fatty Acid (n-C5:0 ACP) => 5 CO2 + 5 H2O + 10 NADP + 5 ACP + pentadecanoyl-ACP (n-C15:0ACP) | cytosol | 2.3.1.179, 2.3.1.41 | CP012938_1_3429 or CP012938_1_4000 or CP012938_1_4008 | -
b-ketoacyl synthetase (Iso-C16:0) | 15 H+ + 10 NADPH + 5 Malonyl-acyl-carrierprotein- + Iso-C6:0 ACP => 5 CO2 + 5 H2O + 10 NADP + 5 ACP + Iso-C16:0 ACP | cytosol | 2.3.1.179, 2.3.1.41 | CP012938_1_3429 or CP012938_1_4000 or CP012938_1_4008 | -
b-ketoacyl synthetase (C17:0) | 18 H+ + 12 NADPH + 6 Malonyl-acyl-carrierprotein- + Fatty Acid (n-C5:0 ACP) => 6 CO2 + 6 H2O + 12 NADP + 6 ACP + heptadecanoyl-ACP (n-C17:0ACP) | cytosol | 2.3.1.179, 2.3.1.41 | CP012938_1_3429 or CP012938_1_4000 or CP012938_1_4008 | -

Genes: CP012938_1_1616, CP012938_1_2779, CP012938_1_3602, CP012938_1_3805, CP012938_1_4413, CP012938_1_3838, CP012938_1_4009, CP012938_1_3429, CP012938_1_3885, CP012938_1_4000, CP012938_1_4008, CP012938_1_536, CP012938_1_2548

Subsystem: (5Z)-dodecenoate biosynthesis II